# Metabolic pathways - Pseudomonas syringae pv. syringae B728a (part 7 of 9)
KEGG pathway psb01100
Organism: Pseudomonas syringae pv. syringae B728a (Prokaryotes > Bacteria > other Gammaproteobacteria > Pseudomonas)
Genes are placed on KEGG's reference pathway by orthology. The organism may not use every step.

[Further reactions]
  alpha-D-Ribose 1-methylphosphonate 5-triphosphate <=> alpha-D-Ribose 1-methylphosphonate 5-phosphate. alpha-D-Ribose 1-methylphosphonate 5-triphosphate + H2O <=> alpha-D-Ribose 1-methylphosphonate 5-phosphate + Diphosphate (R10186, EC 3.6.1.63). Catalysed by alpha-D-ribose 1-methylphosphonate 5-triphosphate diphosphatase: Psyr_2257.
  alpha-D-Ribose 1-methylphosphonate 5-phosphate <=> alpha-D-Ribose 1,2-cyclic phosphate 5-phosphate. alpha-D-Ribose 1-methylphosphonate 5-phosphate + S-Adenosyl-L-methionine + Reduced acceptor <=> alpha-D-Ribose 1,2-cyclic phosphate 5-phosphate + Methane + L-Methionine + 5'-Deoxyadenosine + Acceptor (R10204, EC 4.7.1.1). Catalysed by alpha-D-ribose 1-methylphosphonate 5-phosphate C-P lyase: Psyr_2254.
  alpha-D-Ribose 1,2-cyclic phosphate 5-phosphate <=> D-Ribose 1,5-bisphosphate. alpha-D-Ribose 1,2-cyclic phosphate 5-phosphate + H2O <=> D-Ribose 1,5-bisphosphate (R10205, EC 3.1.4.55). Catalysed by phosphoribosyl 1,2-cyclic phosphate phosphodiesterase: Psyr_2259.
  D-Ribose 1,5-bisphosphate <=> 5-Phospho-alpha-D-ribose 1-diphosphate. D-Ribose 1,5-bisphosphate + ATP <=> 5-Phospho-alpha-D-ribose 1-diphosphate + ADP (R06836, EC 2.7.4.23). Catalysed by ribose 1,5-bisphosphokinase: Psyr_2258.
  Pyruvate <=> Acetyl-CoA. Pyruvate + CoA + NAD+ <=> Acetyl-CoA + CO2 + NADH + H+ (R00209, EC 1.2.1.104). Catalysed by pyruvate dehydrogenase E1 component: Psyr_0518, Psyr_1625; dihydrolipoyl dehydrogenase: Psyr_2011; pyruvate dehydrogenase E2 component (dihydrolipoyllysine-residue acetyltransferase): Psyr_0517.
  Pyruvate <=> L-Cysteine. L-Cysteine + H2O <=> Hydrogen sulfide + Pyruvate + Ammonia (R00782, EC 4.4.1.13). Catalysed by cysteine-S-conjugate beta-lyase: Psyr_0607.
  L-Cystine <=> Thiocysteine. L-Cystine + H2O <=> Pyruvate + Ammonia + Thiocysteine (R02408, EC 4.4.1.13). Catalysed by cysteine-S-conjugate beta-lyase: Psyr_0607.
  D-Alanine <=> D-Alanyl-D-alanine. ATP + 2 D-Alanine <=> ADP + Orthophosphate + D-Alanyl-D-alanine (R01150, EC 6.3.2.4). Catalysed by D-alanine-D-alanine ligase: Psyr_3919, Psyr_4100.
  Pyruvate <=> Mercaptopyruvate. Mercaptopyruvate + Thioredoxin <=> Hydrogen sulfide + Pyruvate + Thioredoxin disulfide (R03105, EC 2.8.1.2). Catalysed by thiosulfate/3-mercaptopyruvate sulfurtransferase: Psyr_4756.
  D-Cysteine <=> Pyruvate. D-Cysteine + H2O <=> Hydrogen sulfide + Ammonia + Pyruvate (R01874, EC 4.4.1.15). Catalysed by D-cysteine desulfhydrase: Psyr_0359.
  Pyruvate <=> Acetate. Pyruvate + Ubiquinone + H2O <=> Acetate + Ubiquinol + CO2 (R03145, EC 1.2.5.1). Catalysed by pyruvate dehydrogenase (quinone): Psyr_2314.
  L-Cysteine + [Enzyme]-cysteine <=> [Enzyme]-S-sulfanylcysteine. [Enzyme]-cysteine + L-Cysteine <=> [Enzyme]-S-sulfanylcysteine + L-Alanine (R07460, EC 2.8.1.7). Catalysed by cysteine desulfurase: Psyr_0134, Psyr_1237, Psyr_3220.
  Phosphoenolpyruvate <=> Pyruvate. Nucleoside triphosphate + Pyruvate <=> NDP + Phosphoenolpyruvate (R02320, EC 2.7.1.40). Catalysed by pyruvate kinase: Psyr_4029.
  Oxaloacetate <=> L-Aspartate. L-Aspartate + H2O + Oxygen <=> Oxaloacetate + Ammonia + Hydrogen peroxide (R00357, EC 1.4.3.16). Catalysed by L-aspartate oxidase: Psyr_3959.
  2-Oxoglutarate <=> Succinyl-CoA. 2-Oxoglutarate + CoA + NAD+ <=> Succinyl-CoA + CO2 + NADH + H+ (R08549, EC 1.2.1.105). Catalysed by 2-oxoglutarate dehydrogenase E1 component: Psyr_2009; dihydrolipoyl dehydrogenase: Psyr_2011; 2-oxoglutarate dehydrogenase E2 component (dihydrolipoamide succinyltransferase): Psyr_2010.
  D-Glutamate <=> D-Glutamine. D-Glutamine + H2O <=> D-Glutamate + Ammonia (R01579, EC 3.5.1.2). Catalysed by glutaminase: Psyr_2292.
  (3S)-Citramalyl-CoA <=> Itaconyl-CoA. (3S)-Citramalyl-CoA <=> Itaconyl-CoA + H2O (R02491, EC 4.2.1.56). Catalysed by itaconyl-CoA hydratase / mesaconyl-C4 CoA hydratase: Psyr_2172.
  (3S)-Citramalyl-CoA <=> (S)-2-Methylmalate. Succinyl-CoA + (S)-2-Methylmalate <=> Succinate + (3S)-Citramalyl-CoA (R03154, EC 2.8.3.22). Catalysed by itaconate CoA-transferase: Psyr_2175.
  Long-chain acyl-[acyl-carrier protein] <=> 5'-Methylthioadenosine. Acyl-[acyl-carrier protein] + S-Adenosyl-L-methionine <=> Acyl-carrier protein + 5'-Methylthioadenosine + N-Acyl-L-homoserine lactone (R08940, EC 2.3.1.184). Catalysed by acyl homoserine lactone synthase: Psyr_1621.
  5'-Methylthioadenosine <=> 5'-S-Methyl-5'-thioinosine. 5'-Methylthioadenosine + H2O <=> 5'-S-Methyl-5'-thioinosine + Ammonia (R09660, EC 3.5.4.31). Catalysed by 5-methylthioadenosine/S-adenosylhomocysteine deaminase: Psyr_3649.
  5'-S-Methyl-5'-thioinosine <=> S-Methyl-5-thio-D-ribose 1-phosphate. 5'-S-Methyl-5'-thioinosine + Orthophosphate <=> Hypoxanthine + S-Methyl-5-thio-D-ribose 1-phosphate (R09668, EC 2.4.2.44). Catalysed by 5'-methylthioinosine phosphorylase: Psyr_3280.
  2-Methylpropanoyl-CoA <=> 2-Methylprop-2-enoyl-CoA. 2-Methylpropanoyl-CoA + Acceptor <=> 2-Methylprop-2-enoyl-CoA + Reduced acceptor (R02661, EC 1.3.8.7). Catalysed by acyl-CoA dehydrogenase: Psyr_2176, Psyr_2474.
  2-Methylprop-2-enoyl-CoA <=> (S)-3-Hydroxyisobutyryl-CoA. 2-Methylprop-2-enoyl-CoA + H2O <=> (S)-3-Hydroxyisobutyryl-CoA (R04224, EC 4.2.1.17). Catalysed by enoyl-CoA hydratase: Psyr_3030; 3-hydroxyacyl-CoA dehydrogenase / enoyl-CoA hydratase / 3-hydroxybutyryl-CoA epimerase / enoyl-CoA isomerase: Psyr_3290.
  (S)-3-Hydroxyisobutyrate <=> (S)-Methylmalonate semialdehyde. (S)-3-Hydroxyisobutyrate + NAD+ <=> (S)-Methylmalonate semialdehyde + NADH + H+ (R05066, EC 1.1.1.31). Catalysed by 3-hydroxyisobutyrate dehydrogenase: Psyr_0690, Psyr_3525.
  (S)-Methylmalonate semialdehyde <=> Propanoyl-CoA. (S)-Methylmalonate semialdehyde + CoA + NAD+ <=> Propanoyl-CoA + CO2 + NADH + H+ (R00935, EC 1.2.1.27). Catalysed by malonate-semialdehyde dehydrogenase (acetylating) / methylmalonate-semialdehyde dehydrogenase: Psyr_0679, Psyr_0689, Psyr_3271.
  (S)-Methylmalonate semialdehyde <=> Methylmalonate. (S)-Methylmalonate semialdehyde + NAD+ + H2O <=> Methylmalonate + NADH + H+ (R03869, EC 1.2.1.3). Catalysed by aldehyde dehydrogenase (NAD+): Psyr_3402, Psyr_3524.
  (S)-Methylmalonate semialdehyde <=> L-3-Aminoisobutanoate. L-Alanine + (S)-Methylmalonate semialdehyde <=> Pyruvate + L-3-Aminoisobutanoate (R04187, EC 2.6.1.18). Catalysed by beta-alanine--pyruvate transaminase: Psyr_0678.
  (S)-Methylmalonate semialdehyde <=> L-3-Aminoisobutanoate. L-3-Aminoisobutanoate + 2-Oxoglutarate <=> (S)-Methylmalonate semialdehyde + L-Glutamate (R04188, EC 2.6.1.22). Catalysed by 4-aminobutyrate aminotransferase / (S)-3-amino-2-methylpropionate transaminase / 5-aminovalerate transaminase: Psyr_0146.
  D-Phenylalanine <=> Phenylpyruvate. D-Phenylalanine + H2O + Quinone <=> Phenylpyruvate + Ammonia + Hydroquinone (R01374, EC 1.4.5.1). Catalysed by D-amino-acid dehydrogenase: Psyr_0235.
  Phenylpyruvate <=> 2-Hydroxyphenylacetate. Phenylpyruvate + Oxygen <=> 2-Hydroxyphenylacetate + CO2 (R01372, EC 1.13.11.27). Catalysed by 4-hydroxyphenylpyruvate dioxygenase: Psyr_3330.
  2-Phenylacetamide <=> Phenylacetic acid. 2-Phenylacetamide + H2O <=> Phenylacetic acid + Ammonia (R02540, EC 3.5.1.4). Catalysed by amidase: Psyr_2208, Psyr_2260, Psyr_4268.
  L-Phenylalanine <=> N-Acetyl-L-phenylalanine. Acetyl-CoA + L-Phenylalanine <=> CoA + N-Acetyl-L-phenylalanine (R00693, EC 2.3.1.53). Catalysed by L-phenylalanine/L-methionine N-acetyltransferase: Psyr_0879, Psyr_2352.
  L-Phenylalanine <=> 2-Phenylacetamide. L-Phenylalanine + Oxygen <=> 2-Phenylacetamide + CO2 (R00698, EC 1.11.1.21). Catalysed by catalase-peroxidase: Psyr_4208.
  L-Phenylalanine <=> L-Tyrosine. Tetrahydrobiopterin + L-Phenylalanine + Oxygen <=> Dihydrobiopterin + L-Tyrosine + H2O (R01795, EC 1.14.16.1). Catalysed by phenylalanine-4-hydroxylase: Psyr_3575.
  Mandelonitrile <=> Prunasin. Prunasin + H2O <=> Mandelonitrile + D-Glucose (R02558, EC 3.2.1.21). Catalysed by beta-glucosidase: Psyr_1781, Psyr_3035, Psyr_3153, Psyr_3993.
  Prunasin <=> Amygdalin. Prunasin + D-Glucose <=> Amygdalin + H2O (R02985, EC 3.2.1.21). Catalysed by beta-glucosidase: Psyr_1781, Psyr_3035, Psyr_3153, Psyr_3993.
  Quercetin <=> Isoquercitrin. Isoquercitrin + H2O <=> Quercetin + beta-D-Glucose (R13065, EC 3.2.1.21). Catalysed by beta-glucosidase: Psyr_1781, Psyr_3035, Psyr_3153, Psyr_3993.
  Feruloyl-CoA <=> 4-Hydroxy-3-methoxyphenyl-beta-hydroxypropanoyl-CoA. Feruloyl-CoA + H2O <=> 4-Hydroxy-3-methoxyphenyl-beta-hydroxypropanoyl-CoA (R05772, EC 4.1.2.61). Catalysed by feruloyl-CoA hydratase/lyase: Psyr_2728.
  4-Hydroxy-3-methoxyphenyl-beta-hydroxypropanoyl-CoA <=> 4-Hydroxy-3-methoxy-benzaldehyde. 4-Hydroxy-3-methoxyphenyl-beta-hydroxypropanoyl-CoA <=> 4-Hydroxy-3-methoxy-benzaldehyde + Acetyl-CoA (R05773, EC 4.1.2.61). Catalysed by feruloyl-CoA hydratase/lyase: Psyr_2728.
  4-Hydroxy-3-methoxy-benzaldehyde <=> Vanillate. 4-Hydroxy-3-methoxy-benzaldehyde + NAD+ + H2O <=> Vanillate + NADH + H+ (R05699, EC 1.2.1.67). Catalysed by vanillin dehydrogenase: Psyr_2727.
  Ferulate <=> Feruloyl-CoA. Ferulate + CoA + ATP <=> Feruloyl-CoA + Products of ATP breakdown (R05744, EC 6.2.1.34). Catalysed by trans-feruloyl-CoA synthase: Psyr_2726.
  4-Coumaryl alcohol <=> p-Hydroxyphenyl lignin (R04007, EC 1.11.1.21). Catalysed by catalase-peroxidase: Psyr_4208.
  Coniferyl alcohol <=> Guaiacyl lignin (R02596, EC 1.11.1.21). Catalysed by catalase-peroxidase: Psyr_4208.
  Sinapyl alcohol <=> Syringyl lignin (R03919, EC 1.11.1.21). Catalysed by catalase-peroxidase: Psyr_4208.
  Itaconate <=> Itaconyl-CoA. ATP + Itaconate + CoA <=> ADP + Orthophosphate + Itaconyl-CoA (R02404, EC 6.2.1.5). Catalysed by succinyl-CoA synthetase alpha subunit: Psyr_2013; succinyl-CoA synthetase beta subunit: Psyr_2012.
  Itaconate <=> Itaconyl-CoA. Succinyl-CoA + Itaconate <=> Succinate + Itaconyl-CoA (R02407, EC 2.8.3.-). Catalysed by itaconate CoA-transferase: Psyr_2175.
  2-Deoxy-5-keto-D-gluconic acid 6-phosphate <=> 2-Deoxy-5-keto-D-gluconic acid. 2-Deoxy-5-keto-D-gluconic acid + ATP <=> 2-Deoxy-5-keto-D-gluconic acid 6-phosphate + ADP (R05661, EC 2.7.1.92). Catalysed by 5-dehydro-2-deoxygluconokinase: Psyr_3274.
  GTP <=> GMP. GTP + H2O <=> GMP + Diphosphate (R00426, EC 3.6.1.9). Catalysed by nucleoside triphosphate diphosphatase: Psyr_3694.
  GTP <=> Guanosine 3'-diphosphate 5'-triphosphate. ATP + GTP <=> AMP + Guanosine 3'-diphosphate 5'-triphosphate (R00429, EC 2.7.6.5). Catalysed by GTP pyrophosphokinase: Psyr_3695; GTP diphosphokinase / guanosine-3',5'-bis(diphosphate) 3'-diphosphatase: Psyr_0209.
  Guanosine 3'-diphosphate 5'-triphosphate <=> Guanosine 3',5'-bis(diphosphate). Guanosine 3'-diphosphate 5'-triphosphate + H2O <=> Guanosine 3',5'-bis(diphosphate) + Orthophosphate (R03409, EC 3.6.1.11, 3.6.1.40). Catalysed by exopolyphosphatase / guanosine-5'-triphosphate,3'-diphosphate pyrophosphatase: Psyr_0294.
  Guanosine 3',5'-bis(diphosphate) <=> GDP. Guanosine 3',5'-bis(diphosphate) + H2O <=> GDP + Diphosphate (R00336, EC 3.1.7.2). Catalysed by GTP diphosphokinase / guanosine-3',5'-bis(diphosphate) 3'-diphosphatase: Psyr_0209.
  GDP <=> GTP. GTP + Pyruvate <=> GDP + Phosphoenolpyruvate (R00430, EC 2.7.1.40). Catalysed by pyruvate kinase: Psyr_4029.
  GTP <=> 3',5'-Cyclic GMP. GTP <=> 3',5'-Cyclic GMP + Diphosphate (R00434, EC 4.6.1.1). Catalysed by adenylate cyclase, class 1: Psyr_0177.
  Guanine <=> GMP. GMP + Diphosphate <=> Guanine + 5-Phospho-alpha-D-ribose 1-diphosphate (R01229, EC 2.4.2.22, 2.4.2.8). Catalysed by hypoxanthine phosphoribosyltransferase: Psyr_0970; xanthine phosphoribosyltransferase: Psyr_0076.
  Xanthine <=> Xanthosine 5'-phosphate. Xanthosine 5'-phosphate + Diphosphate <=> Xanthine + 5-Phospho-alpha-D-ribose 1-diphosphate (R02142, EC 2.4.2.22, 2.4.2.8). Catalysed by hypoxanthine phosphoribosyltransferase: Psyr_0970; xanthine phosphoribosyltransferase: Psyr_0076.
  Xanthosine 5'-phosphate <=> Xanthosine. Xanthosine 5'-phosphate + H2O <=> Xanthosine + Orthophosphate (R02719, EC 3.1.3.5). Catalysed by 5'-nucleotidase: Psyr_2075; 5'/3'-nucleotidase: Psyr_1371.
  Xanthosine <=> Xanthine. Xanthosine + Orthophosphate <=> Xanthine + alpha-D-Ribose 1-phosphate (R02297, EC 2.4.2.1). Catalysed by purine/pyrimidine-nucleoside phosphorylase: Psyr_1831.
  dGTP <=> dGMP. dGTP + H2O <=> dGMP + Diphosphate (R01855, EC 3.6.1.-). Catalysed by XTP/dITP diphosphohydrolase: Psyr_0472.
  dGTP <=> Deoxyguanosine. dGTP + H2O <=> Deoxyguanosine + Triphosphate (R01856, EC 3.1.5.1). Catalysed by dGTPase: Psyr_2116.
  Deoxyguanosine <=> dGMP. dGMP + H2O <=> Deoxyguanosine + Orthophosphate (R01968, EC 3.1.3.5). Catalysed by 5'-nucleotidase: Psyr_2075; 5'/3'-nucleotidase: Psyr_1371.
  Dihydrofolate <=> Folate. Dihydrofolate + NAD+ <=> Folate + NADH + H+ (R02235, EC 1.5.1.3). Catalysed by dihydrofolate reductase: Psyr_4737.
  Folate <=> Tetrahydrofolate. Tetrahydrofolate + 2 NAD+ <=> Folate + 2 NADH + 2 H+ (R00937, EC 1.5.1.3). Catalysed by dihydrofolate reductase: Psyr_4737.
  Tetrahydrofolate <=> 10-Formyltetrahydrofolate. 10-Formyltetrahydrofolate + H2O <=> Formate + Tetrahydrofolate (R00944, EC 3.5.1.10). Catalysed by formyltetrahydrofolate deformylase: Psyr_2226, Psyr_4018, Psyr_4717.
  Folinic acid <=> 5,10-Methenyltetrahydrofolate. ATP + Folinic acid + H+ <=> ADP + Orthophosphate + 5,10-Methenyltetrahydrofolate (R02301, EC 6.3.3.2). Catalysed by 5-formyltetrahydrofolate cyclo-ligase: Psyr_0317.
  Tetrahydrofolate <=> 10-Formyltetrahydrofolate. L-Methionyl-tRNA + 10-Formyltetrahydrofolate <=> Tetrahydrofolate + N-Formylmethionyl-tRNA (R03940, EC 2.1.2.9). Catalysed by methionyl-tRNA formyltransferase: Psyr_0018.
  Tetrahydrofolate <=> 5,10-Methenyltetrahydrofolate. 5'-Phosphoribosylglycinamide + 5,10-Methenyltetrahydrofolate + H2O <=> 5'-Phosphoribosyl-N-formylglycinamide + Tetrahydrofolate (R04326, EC 2.1.2.2). Catalysed by phosphoribosylglycinamide formyltransferase 1: Psyr_3690.
  Folate <=> Tetrahydrofolate. Tetrahydrofolate + 2 NADP+ <=> Folate + 2 NADPH + 2 H+ (R00940, EC 1.5.1.3). Catalysed by dihydrofolate reductase: Psyr_4737.
  Dihydrofolate <=> Folate. Dihydrofolate + NADP+ <=> Folate + NADPH + H+ (R02236, EC 1.5.1.3). Catalysed by dihydrofolate reductase: Psyr_4737.
  Thiosulfate <=> Sulfite. Thiosulfate + Cyanide ion <=> Sulfite + Thiocyanate (R01931, EC 2.8.1.1). Catalysed by thiosulfate/3-mercaptopyruvate sulfurtransferase: Psyr_4756; thiosulfate sulfurtransferase: Psyr_4630.
  P1,P4-Bis(5'-adenosyl)tetraphosphate <=> ADP. P1,P4-Bis(5'-adenosyl)tetraphosphate + H2O <=> 2 ADP (R00125, EC 3.6.1.41). Catalysed by bis(5'-nucleosyl)-tetraphosphatase (symmetrical): Psyr_4629.
  AMP <=> Adenine. AMP + H2O <=> Adenine + D-Ribose 5-phosphate (R00182, EC 3.2.2.4). Catalysed by AMP nucleosidase: Psyr_4337; pyrimidine/purine-5'-nucleotide nucleosidase: Psyr_3498.
  Adenosine <=> Adenine. Adenosine + Orthophosphate <=> Adenine + alpha-D-Ribose 1-phosphate (R01561, EC 2.4.2.1). Catalysed by purine-nucleoside/S-methyl-5'-thioadenosine phosphorylase / adenosine deaminase: Psyr_0727; purine/pyrimidine-nucleoside phosphorylase: Psyr_1831.
  AMP <=> Adenine. AMP + Diphosphate <=> Adenine + 5-Phospho-alpha-D-ribose 1-diphosphate (R00190, EC 2.4.2.7). Catalysed by adenine phosphoribosyltransferase: Psyr_3426.
  ATP <=> AMP. ATP + H2O <=> AMP + Diphosphate (R00087, EC 3.6.1.9). Catalysed by nucleoside triphosphate diphosphatase: Psyr_3694.
  ATP <=> 3',5'-Cyclic AMP. ATP <=> 3',5'-Cyclic AMP + Diphosphate (R00089, EC 4.6.1.1). Catalysed by adenylate cyclase, class 1: Psyr_0177.
  3',5'-Cyclic AMP <=> AMP. 3',5'-Cyclic AMP + H2O <=> AMP (R00191, EC 3.1.4.53). Catalysed by 3',5'-cyclic-AMP phosphodiesterase: Psyr_0549, Psyr_2545, Psyr_4691.
  dATP <=> dADP. dATP + Pyruvate <=> dADP + Phosphoenolpyruvate (R01138, EC 2.7.1.40). Catalysed by pyruvate kinase: Psyr_4029.
  dADP <=> dAMP. ATP + dAMP <=> ADP + dADP (R01547, EC 2.7.4.3). Catalysed by adenylate kinase: Psyr_1319.
  dAMP <=> Deoxyadenosine. dAMP + H2O <=> Deoxyadenosine + Orthophosphate (R02088, EC 3.1.3.5). Catalysed by 5'-nucleotidase: Psyr_2075; 5'/3'-nucleotidase: Psyr_1371.
  Dimethyl sulfone <=> Methanesulfonic acid. Dimethyl sulfone + 2 Reduced FMN + 2 Oxygen <=> Methanesulfonic acid + Formaldehyde + 2 FMN + 2 H2O (R10203, EC 1.14.14.35). Catalysed by dimethylsulfone monooxygenase: Psyr_2280.
  Methanesulfonic acid <=> Sulfite. Methanesulfonic acid + Reduced FMN + Oxygen <=> FMN + Sulfite + H2O + Formaldehyde (R10206, EC 1.14.14.34, 1.14.14.5). Catalysed by FMN reductase: Psyr_3233; alkanesulfonate monooxygenase: Psyr_3247, Psyr_3599.
  L-Methionine <=> L-Methionine S-oxide. L-Methionine + Thioredoxin disulfide + H2O <=> L-Methionine S-oxide + Thioredoxin (R02025, EC 1.8.4.14). Catalysed by L-methionine (R)-S-oxide reductase: Psyr_3610.
  Cob(I)yrinate a,c diamide <=> Adenosyl cobyrinate a,c diamide. Cob(I)yrinate a,c diamide + ATP <=> Adenosyl cobyrinate a,c diamide + Triphosphate (R05220, EC 2.5.1.17). Catalysed by cob(I)alamin adenosyltransferase: Psyr_4090; cob(I)alamin adenosyltransferase: Psyr_3681.
  1-(5'-Phosphoribosyl)-5-amino-4-imidazolecarboxamide <=> 5-Amino-4-imidazolecarboxyamide. 1-(5'-Phosphoribosyl)-5-amino-4-imidazolecarboxamide + Diphosphate <=> 5-Amino-4-imidazolecarboxyamide + 5-Phospho-alpha-D-ribose 1-diphosphate (R04378, EC 2.4.2.7). Catalysed by adenine phosphoribosyltransferase: Psyr_3426.
  Hypoxanthine <=> Adenine. Adenine + H2O <=> Hypoxanthine + Ammonia (R01244, EC 3.5.4.2). Catalysed by adenine deaminase: Psyr_0661.
  IMP <=> Hypoxanthine. IMP + Diphosphate <=> Hypoxanthine + 5-Phospho-alpha-D-ribose 1-diphosphate (R01132, EC 2.4.2.8). Catalysed by hypoxanthine phosphoribosyltransferase: Psyr_0970.
  Dimethylallyl diphosphate <=> tRNA containing 6-isopentenyladenosine. Dimethylallyl diphosphate + tRNA adenine <=> Diphosphate + tRNA containing 6-isopentenyladenosine (R01122, EC 2.5.1.75). Catalysed by tRNA dimethylallyltransferase: Psyr_0571.
  3-Methyl-2-oxobutanoic acid <=> L-Valine. L-Valine + Pyruvate <=> 3-Methyl-2-oxobutanoic acid + L-Alanine (R01215, EC 2.6.1.66). Catalysed by alanine-synthesizing transaminase: Psyr_3615.
  alpha-D-Glucose <=> D-Fructose (R00878, EC 5.3.1.5). Catalysed by xylose isomerase: Psyr_2883.
  D-Fructose <=> D-Fructose 6-phosphate. ATP + D-Fructose <=> ADP + D-Fructose 6-phosphate (R00760, EC 2.7.1.4). Catalysed by fructokinase: Psyr_2434.
  D-Fructose 1-phosphate <=> Glycerone phosphate. D-Fructose 1-phosphate <=> Glycerone phosphate + D-Glyceraldehyde (R02568, EC 4.1.2.13). Catalysed by fructose-bisphosphate aldolase, class II: Psyr_4787.
  D-Fructose 1-phosphate <=> D-Fructose 1,6-bisphosphate. ATP + D-Fructose 1-phosphate <=> ADP + D-Fructose 1,6-bisphosphate (R13203, EC 2.7.1.56). Catalysed by 1-phosphofructokinase: Psyr_0822.
  D-Fructose <=> D-Fructose 1-phosphate. Protein N(pi)-phospho-L-histidine + D-Fructose <=> Protein histidine + D-Fructose 1-phosphate (R03232, EC 2.7.1.202). Catalysed by fructose PTS system EIIBC or EIIC component: Psyr_0823.
  alpha-D-Glucose <=> beta-D-Glucose (R01602, EC 5.1.3.3). Catalysed by aldose 1-epimerase: Psyr_0896, Psyr_2369.
  beta-D-Glucose <=> beta-D-Glucose 6-phosphate. ATP + beta-D-Glucose <=> ADP + beta-D-Glucose 6-phosphate (R01600, EC 2.7.1.2). Catalysed by glucokinase: Psyr_1110.
  CTP <=> CMP. CTP + H2O <=> CMP + Diphosphate (R00515, EC 3.6.1.9, 3.6.1.-). Catalysed by nucleoside triphosphate diphosphatase: Psyr_3694; nucleoside triphosphate pyrophosphatase: Psyr_4160.
  CMP <=> Cytosine. CMP + H2O <=> Cytosine + D-Ribose 5-phosphate (R00510, EC 3.2.2.10). Catalysed by pyrimidine/purine-5'-nucleotide nucleosidase: Psyr_3498.
  CMP <=> Cytidine. CMP + H2O <=> Cytidine + Orthophosphate (R00511, EC 3.1.3.5). Catalysed by 5'-nucleotidase: Psyr_2075; 5'/3'-nucleotidase: Psyr_1371.
  Uracil <=> Cytosine. Cytosine + H2O <=> Uracil + Ammonia (R00974, EC 3.5.4.1). Catalysed by cytosine/creatinine deaminase: Psyr_3776.
  Cytidine <=> Cytosine. Cytidine + Orthophosphate <=> Cytosine + alpha-D-Ribose 1-phosphate (R02296, EC 2.4.2.2). Catalysed by purine/pyrimidine-nucleoside phosphorylase: Psyr_1831.
  CDP <=> CMP. ATP + CMP <=> ADP + CDP (R00512, EC 2.7.4.25). Catalysed by CMP/dCMP kinase: Psyr_3643.
  dCTP <=> dUTP. dCTP + H2O <=> dUTP + Ammonia (R02325, EC 3.5.4.13). Catalysed by dCTP deaminase: Psyr_2555, Psyr_2556, Psyr_3883.
  dUDP <=> dUMP. ATP + dUMP <=> ADP + dUDP (R02098, EC 2.7.4.9). Catalysed by dTMP kinase: Psyr_1652.
  D-Serine <=> Pyruvate. D-Serine <=> Pyruvate + Ammonia (R00221, EC 4.3.1.18). Catalysed by D-serine dehydratase: Psyr_2509.
  L-Serine <=> Dehydroalanine. L-Serine <=> Dehydroalanine + H2O (R00590, EC 4.3.1.17). Catalysed by L-serine dehydratase: Psyr_3522.
  L-Serine <=> 5,10-Methylenetetrahydromethanopterin. L-Serine + 5,6,7,8-Tetrahydromethanopterin <=> 5,10-Methylenetetrahydromethanopterin + Glycine + H2O (R09099, EC 2.1.2.1). Catalysed by glycine hydroxymethyltransferase: Psyr_4270, Psyr_4712.
  Chitin <=> N-Acetyl-D-glucosamine. Chitin + H2O <=> N-Acetyl-D-glucosamine + Chitin (R01206, EC 3.2.1.14). Catalysed by chitinase: Psyr_4777.
  N-Acetyl-D-glucosamine <=> N-Acetyl-alpha-D-glucosamine 1-phosphate. N-Acetyl-D-glucosamine + ATP <=> N-Acetyl-alpha-D-glucosamine 1-phosphate + ADP (R08968, EC 2.7.1.162, 2.7.1.-). Catalysed by N-acetylmuramate 1-kinase: Psyr_4623.
  Chitin <=> Chitobiose. Chitin + H2O <=> Chitobiose + Chitin (R02334, EC 3.2.1.14). Catalysed by chitinase: Psyr_4777.
  Chitobiose <=> N-Acetyl-D-glucosamine. Chitobiose + H2O <=> 2 N-Acetyl-D-glucosamine (R00022, EC 3.2.1.52). Catalysed by beta-N-acetylhexosaminidase: Psyr_3281.
  Uroporphyrinogen I <=> Coproporphyrinogen I. Uroporphyrinogen I <=> Coproporphyrinogen I + 4 CO2 (R04972, EC 4.1.1.37). Catalysed by uroporphyrinogen decarboxylase: Psyr_0414.
  Protoporphyrin <=> Magnesium protoporphyrin. ATP + Protoporphyrin + Magnesium cation + H2O <=> ADP + Orthophosphate + Magnesium protoporphyrin + 2 H+ (R03877, EC 6.6.1.1). Catalysed by magnesium chelatase subunit I: Psyr_3014.
  Heme <=> Heme O. Heme + H2O + trans,trans-Farnesyl diphosphate <=> Heme O + Diphosphate (R07411, EC 2.5.1.141). Catalysed by heme o synthase: Psyr_1145.
  Hydroxyproline <=> L-1-Pyrroline-3-hydroxy-5-carboxylate. Hydroxyproline + NAD+ <=> L-1-Pyrroline-3-hydroxy-5-carboxylate + NADH + H+ (R03291, EC 1.5.1.2). Catalysed by pyrroline-5-carboxylate reductase: Psyr_0476.
  Hydroxyproline <=> L-1-Pyrroline-3-hydroxy-5-carboxylate. Hydroxyproline + NADP+ <=> L-1-Pyrroline-3-hydroxy-5-carboxylate + NADPH + H+ (R03293, EC 1.5.1.2). Catalysed by pyrroline-5-carboxylate reductase: Psyr_0476.
  alpha-D-Ribose 1-phosphate <=> D-Ribose 5-phosphate (R01057, EC 5.4.2.2). Catalysed by phosphoglucomutase: Psyr_2908; phosphomannomutase / phosphoglucomutase: Psyr_0219.
  UMP <=> UTP. UTP + H2O <=> UMP + Diphosphate (R00662, EC 3.6.1.9, 3.6.1.-). Catalysed by nucleoside triphosphate diphosphatase: Psyr_3694; nucleoside triphosphate pyrophosphatase: Psyr_4160; UTP pyrophosphatase: Psyr_0510.
  UMP <=> Uridine. UMP + H2O <=> Uridine + Orthophosphate (R00963, EC 3.1.3.5). Catalysed by 5'-nucleotidase: Psyr_2075; 5'/3'-nucleotidase: Psyr_1371.
  UMP <=> Uracil. UMP + Diphosphate <=> Uracil + 5-Phospho-alpha-D-ribose 1-diphosphate (R00966, EC 2.4.2.9). Catalysed by uracil phosphoribosyltransferase: Psyr_0969; pyrimidine operon attenuation protein / uracil phosphoribosyltransferase: Psyr_0483.
  UMP <=> Uracil. UMP + H2O <=> Uracil + D-Ribose 5-phosphate (R12955, EC 3.2.2.10). Catalysed by pyrimidine/purine-5'-nucleotide nucleosidase: Psyr_3498.
  Riboflavin <=> FMN. FMN + H2O <=> Riboflavin + Orthophosphate (R00548, EC 3.1.3.102, 3.1.3.2). Catalysed by 4-phytase / acid phosphatase: Psyr_4500; FMN hydrolase / 5-amino-6-(5-phospho-D-ribitylamino)uracil phosphatase: Psyr_0186.
  Thiamin diphosphate <=> Thiamin monophosphate. Thiamin diphosphate + H2O <=> Thiamin monophosphate + Orthophosphate (R00615, EC 3.6.1.-). Catalysed by ribosome biogenesis GTPase / thiamine phosphate phosphatase: Psyr_0563.
  Thiamin diphosphate <=> Thiamin triphosphate. Thiamin diphosphate + ADP <=> Thiamin triphosphate + AMP (R11319, EC 2.7.4.3). Catalysed by adenylate kinase: Psyr_1319.
  Inositol 1-phosphate <=> myo-Inositol. Inositol 1-phosphate + H2O <=> myo-Inositol + Orthophosphate (R01185, EC 3.1.3.25). Catalysed by myo-inositol-1(or 4)-monophosphatase: Psyr_1233, Psyr_4507.
  myo-Inositol <=> 2,4,6/3,5-Pentahydroxycyclohexanone. myo-Inositol + NAD+ <=> 2,4,6/3,5-Pentahydroxycyclohexanone + NADH + H+ (R01183, EC 1.1.1.18). Catalysed by myo-inositol 2-dehydrogenase / D-chiro-inositol 1-dehydrogenase: Psyr_3268.
  2,4,6/3,5-Pentahydroxycyclohexanone <=> 3D-3,5/4-Trihydroxycyclohexane-1,2-dione. 2,4,6/3,5-Pentahydroxycyclohexanone <=> 3D-3,5/4-Trihydroxycyclohexane-1,2-dione + H2O (R02782, EC 4.2.1.44). Catalysed by inosose dehydratase: Psyr_3273.
  3D-3,5/4-Trihydroxycyclohexane-1,2-dione <=> 5-Deoxy-D-glucuronate. 3D-3,5/4-Trihydroxycyclohexane-1,2-dione + H2O <=> 5-Deoxy-D-glucuronate (R08603, EC 3.7.1.22). Catalysed by 3D-(3,5/4)-trihydroxycyclohexane-1,2-dione acylhydrolase (decyclizing): Psyr_3269.
  5-Deoxy-D-glucuronate <=> 2-Deoxy-5-keto-D-gluconic acid (R08503, EC 5.3.1.30). Catalysed by 5-deoxy-glucuronate isomerase: Psyr_3272.
  Menaquinone <=> Menaquinol. Menaquinone + H+ + NADH <=> Menaquinol + NAD+ (R02964, EC 1.6.5.2). Catalysed by NAD(P)H dehydrogenase (quinone): Psyr_0122, Psyr_3662, Psyr_3797; NAD(P)H dehydrogenase (quinone): Psyr_3703; NAD(P)H dehydrogenase (quinone): Psyr_2311.
  4-Hydroxybenzoate <=> 4-Hydroxybenzaldehyde. 4-Hydroxybenzaldehyde + NAD+ + H2O <=> 4-Hydroxybenzoate + NADH + H+ (R01293, EC 1.2.1.28). Catalysed by benzaldehyde dehydrogenase (NAD): Psyr_2734.
  4-Hydroxybenzoate <=> 3,4-Dihydroxybenzoate. 4-Hydroxybenzoate + Oxygen + NADPH + H+ <=> 3,4-Dihydroxybenzoate + NADP+ + H2O (R01298, EC 1.14.13.2). Catalysed by p-hydroxybenzoate 3-monooxygenase: Psyr_3500.
  2-Polyprenyl-6-methoxyphenol <=> 2-Polyprenyl-6-methoxy-1,4-benzoquinone. 2-Polyprenyl-6-methoxyphenol + Oxygen <=> 2-Polyprenyl-6-methoxy-1,4-benzoquinone + H2O (R08773, EC 1.14.13.-). Catalysed by 2-octaprenyl-6-methoxyphenol hydroxylase: Psyr_0322.
  2-Polyprenyl-6-methoxy-1,4-benzoquinone <=> 2-Polyprenyl-3-methyl-6-methoxy-1,4-benzoquinone. 2-Polyprenyl-6-methoxy-1,4-benzoquinone + S-Adenosyl-L-methionine <=> 2-Polyprenyl-3-methyl-6-methoxy-1,4-benzoquinone + S-Adenosyl-L-homocysteine (R08774). Catalysed by demethylmenaquinone methyltransferase / 2-methoxy-6-polyprenyl-1,4-benzoquinol methylase: Psyr_0389.
  2-Polyprenyl-3-methyl-6-methoxy-1,4-benzoquinone <=> 2-Polyprenyl-3-methyl-5-hydroxy-6-methoxy-1,4-benzoquinone. 2-Polyprenyl-3-methyl-6-methoxy-1,4-benzoquinone + Reduced acceptor + Oxygen <=> 2-Polyprenyl-3-methyl-5-hydroxy-6-methoxy-1,4-benzoquinone + Acceptor + H2O (R08775, EC 1.14.13.-). Catalysed by 3-demethoxyubiquinol 3-hydroxylase: Psyr_4574.
  Links Ubiquinol and Ubiquinone. 2 Ubiquinol + Oxygen + 4 H+ <=> 2 Ubiquinone + 2 H2O + 4 H+ (R11325, EC 7.1.1.7). Catalysed by cytochrome bd ubiquinol oxidase subunit I: Psyr_4282; cytochrome bd ubiquinol oxidase subunit II: Psyr_4281.
  Links Ubiquinol and Ubiquinone. 2 Ubiquinol + Oxygen + 8 H+ <=> 2 Ubiquinone + 2 H2O + 8 H+ (R11335, EC 7.1.1.3). Catalysed by cytochrome o ubiquinol oxidase subunit II: Psyr_1141; cytochrome o ubiquinol oxidase subunit I: Psyr_1142.
  meso-2,6-Diaminoheptanedioate <=> UDP-N-acetylmuramoyl-L-alanyl-gamma-D-glutamyl-meso-2,6-diaminopimelate. ATP + UDP-N-acetylmuramoyl-L-alanyl-D-glutamate + meso-2,6-Diaminoheptanedioate <=> ADP + Orthophosphate + UDP-N-acetylmuramoyl-L-alanyl-gamma-D-glutamyl-meso-2,6-diaminopimelate (R02788, EC 6.3.2.13). Catalysed by UDP-N-acetylmuramoyl-L-alanyl-D-glutamate--2,6-diaminopimelate ligase: Psyr_4107.
  UDP-N-acetylmuramoyl-L-alanyl-gamma-D-glutamyl-meso-2,6-diaminopimelate <=> UDP-N-acetylmuramoyl-L-alanyl-D-glutamyl-6-carboxy-L-lysyl-D-alanyl-D-alanine. ATP + UDP-N-acetylmuramoyl-L-alanyl-gamma-D-glutamyl-meso-2,6-diaminopimelate + D-Alanyl-D-alanine <=> ADP + Orthophosphate + UDP-N-acetylmuramoyl-L-alanyl-D-glutamyl-6-carboxy-L-lysyl-D-alanyl-D-alanine (R04617, EC 6.3.2.10). Catalysed by UDP-N-acetylmuramoyl-tripeptide--D-alanyl-D-alanine ligase: Psyr_4106.
